AGORA2 Streptococcus agalactiae CCUG 47293: Glutathione metabolism
Organism: Streptococcus agalactiae CCUG 47293
5 reactions and 6 genes.

reaction | equation | compartment | EC | gene rule | PMID
Alanyl Aminopeptidase (Cys-Gly) | L-cysteinylglycine + H2O => L-cysteine + Glycine | cytosol | 3.4.11.1, 3.4.11.2, 3.4.11.23, 3.4.13.-, 3.4.13.18 | (SAG0076_RS113150 or QOR44_RS04050) or SAG0076_RS115055 | -
Gamma-Glutamylcysteine Synthetase | ATP + L-cysteine + L-glutamate => ADP + gamma-L-Glutamyl-L-cysteine + H+ + phosphate | cytosol | 6.3.2.2 | SAG0076_RS111825 | -
Glutathione Synthetase | ATP + gamma-L-Glutamyl-L-cysteine + Glycine => ADP + Reduced glutathione + H+ + phosphate | cytosol | 6.3.2.3 | SAG0076_RS111825 | -
glutathione disulfide reductase | 2 Reduced glutathione + NADP+ <=> Oxidized glutathione + H+ + NADPH | cytosol | 1.8.1.7 | SAG0076_RS119340 | -
trypanothione:hydroperoxide oxidoreductase | N1,N8-Bis(glutathionyl)spermidine + Hydroperoxide <=> H2O + ROH + Trypanothione disulfide | cytosol | - | ahpC | -